One subsystem of blankName (saracardoso/Metabolic_Models), a genome-scale metabolic model of Homo sapiens: 15 reactions and 45 genes.

1. MAR04658, EC 2.1.2.5
   5-formiminotetrahydrofolate + glutamate → H+ + N-formimino-L-glutamate + THF  (cytosol)
   Genes: FTCD
   Evidence: PMID 10773664, 13672973, 14697341, 15272307, 7050870, 9677387
   KEGG R02287; MetaNetX MNXR100281 Closed in the default model.

2. Formation of homocarnosine, EC 6.3.2.11
   4-aminobutyrate + ATP + histidine → AMP + H+ + homocarnosine + PPi  (cytosol)
   Genes: CARNS1
   Evidence: PMID 448355, 487087
   KEGG R01991; MetaNetX MNXR105344 Closed in the default model.

3. Hydrolysis of homocarnosine, EC 3.4.13.18, 3.4.13.20
   H2O + homocarnosine → 4-aminobutyrate + histidine  (cytosol)
   Genes: CNDP2 or CNDP1
   Evidence: PMID 2334521, 4026801
   KEGG R01992; MetaNetX MNXR95133 Closed in the default model.

4. MAR04428, EC 4.1.1.22, 4.1.1.28
   H+ + histidine → CO2 + histamine  (cytosol)
   Genes: DDC or HDC
   Evidence: PMID 11513473, 6778871
   KEGG R01167; MetaNetX MNXR100581

5. MAR04429, EC 2.1.1.8
   histamine + SAM → H+ + N-methylhistamine + SAH  (cytosol)
   Genes: HNMT
   Rhea 19302, 19301; KEGG R02155; MetaNetX MNXR104271

6. MAR04430, EC 1.4.3.4
   H2O + N-methylhistamine + O2 → H+ + H2O2 + methylimidazole-acetaldehyde + NH3  (cytosol)
   Genes: AOC1 or MAOB or AOC3 or AOC2 or MAOA
   KEGG R04674; MetaNetX MNXR101554, MNXR109037

7. MAR04431, EC 1.2.1.5
   H2O + methylimidazole-acetaldehyde + NAD+ → 2 H+ + methylimidazoleacetic acid + NADH  (cytosol)
   Genes: ALDH3B1 or ALDH3A1 or ALDH3B2 or ALDH1A3
   KEGG R04996; MetaNetX MNXR101326, MNXR109276

8. MAR08783, EC 1.4.3.6, 1.4.3.21, 1.4.3.22
   H2O + histamine + O2 → H+ + H2O2 + imidazole-4-acetaldehyde + NH3  (cytosol)
   Genes: AOC1 or AOC3 or AOC2
   KEGG R02150; MetaNetX MNXR95850

9. MAR08784, EC 1.2.1.3
   H2O + imidazole-4-acetaldehyde + NAD+ → 2 H+ + imidazole-4-acetate + NADH  (cytosol)
   Genes: ALDH3A2 or ALDH2 or ALDH1B1 or ALDH9A1 or ALDH7A1
   Rhea 31060, 31059; KEGG R04065; MetaNetX MNXR95745

10. MAR04437, EC 4.3.1.3
   histidine → H+ + NH3 + urocanate  (cytosol)
   Genes: HAL
   Evidence: PMID 9432011
   Rhea 21233, 21232; KEGG R01168; MetaNetX MNXR100639

11. MAR04712, EC 4.2.1.49
   H2O + urocanate → 4-imidazolone-5-propanoate  (cytosol)
   Genes: UROC1
   Evidence: PMID 14702039
   KEGG R02914; MetaNetX MNXR105150 Closed in the default model.

12. MAR04660, EC 3.5.2.7
   4-imidazolone-5-propanoate + H2O → H+ + N-formimino-L-glutamate  (cytosol)
   Genes: AMDHD1
   Evidence: PMID 13739526, 13914653
   KEGG R02288; MetaNetX MNXR100896 Closed in the default model.

13. Formation of Methyl-Histidine, EC 2.1.1.-
   histidine + SAM ⇌ H+ + SAH + 3-Methylhistidine  (cytosol)
   Evidence: PMID 21962087

14. MAR05338, EC 2.3.1.199
   acetyl-CoA + S-[2-carboxy-1-(1H-imidazol-4-yl)ethyl]-L-cysteine → CoA + H+ + N-acetyl-S-[2-carboxy-1-(1H-imidazol-4-yl)ethyl]-L-cysteine  (cytosol)
   Genes: ELOVL5 or ELOVL1 or ELOVL4 or ELOVL3 or ELOVL7 or ELOVL6 or ELOVL2
   Evidence: PMID 8898873, 11669511
   MetaNetX MNXR103988 Closed in the default model.

15. MAR05339, EC 3.5.1.-
   H2O + N-acetyl-S-[2-carboxy-1-(1H-imidazol-4-yl)ethyl]-L-cysteine → acetate + S-[2-carboxy-1-(1H-imidazol-4-yl)ethyl]-L-cysteine  (cytosol)
   Genes: SIRT2 or SIRT6 or ACER3 or SIRT1 or SIRT5 or OARD1 or ACY3 or MACROD1 or NAAA or SIRT3 or NTAQ1 or NTAN1 or MACROD2 or SIRT7
   Evidence: PMID 11669511, 8898873 Closed in the default model.

Genes: CARNS1, CNDP2, CNDP1, DDC, HDC, HNMT, AOC1, MAOB, AOC3, AOC2, MAOA, ALDH3B1, ALDH3A1, ALDH3B2, ALDH1A3, HAL, FTCD, AMDHD1, UROC1, ELOVL5, ELOVL1, ELOVL4, ELOVL3, ELOVL7, ELOVL6, ELOVL2, SIRT2, SIRT6, ACER3, SIRT1, SIRT5, OARD1, ACY3, MACROD1, NAAA, SIRT3, NTAQ1, NTAN1, MACROD2, SIRT7, ALDH3A2, ALDH2, ALDH1B1, ALDH9A1, ALDH7A1

Subsystem: Histidine metabolism